One subsystem of Mada85 (Talon-Jost/SynCom), a genome-scale metabolic model of an organism or community that the file does not name: 3 reactions and 1 gene.

- Pyruvate + L-Phenylalanine ⇌ L-Alanine + Phenylpyruvate in the cytosol. L-phenylalanine:pyruvate aminotransferase (EC 2.6.1.58), no gene assigned. MetaNetX MNXR106646.
- Pyruvate + L-Tyrosine ⇌ L-Alanine + p-hydroxyphenylpyruvate in the cytosol. L-tyrosine:pyruvate aminotransferase (EC 2.6.1.58), no gene assigned.
- 2-Oxoglutarate + L-Phenylalanine ⇌ L-Glutamate + Phenylpyruvate in the cytosol. L-Phenylalanine:2-oxoglutarate aminotransferase (EC 2.6.1.1, 2.6.1.57, 2.6.1.27), encoded by gnl_DSMZ_unitig_0_quiver_consensus_539449_538238. MetaNetX MNXR102631.

Subsystem: L-homophenylalanine biosynthesis